A KEGG organism pathway
Organism: Streptomyces hygroscopicus subsp. jinggangensis 5008 (Prokaryotes > Bacteria > Actinomycetota > Streptomyces)
Genes are placed on KEGG's reference pathway by orthology. The organism may not use every step.

## Reactions
Dolichyl phosphate D-mannose + [Protein]-L-serine <=> Dolichyl phosphate + G13027 (R07620, EC 2.4.1.109). Catalysed by dolichyl-phosphate-mannose-protein mannosyltransferase: SHJG_0498, SHJG_4625.

Name of this pathway: Other types of O-glycan biosynthesis - Streptomyces hygroscopicus subsp. jinggangensis 5008
KEGG pathway shy00514
Class: Metabolism > Glycan biosynthesis and metabolism
